One subsystem of AGORA2 Escherichia coli O157 H7 str H093800014, a genome-scale metabolic model of Escherichia coli O157 H7 str H093800014, version 2.01: 7 reactions and 9 genes.

1. Sulfate adenyltransferase, EC 2.7.7.4
   ATP + GTP + H2O + sulfate → 5-adenylyl sulfate(2-) + GDP + phosphate + Diphosphate  (cytosol)
   Genes: QZ19_RS06065 and QZ19_RS06070

2. Taurine dioxygenase, EC 1.14.11.17
   2-Oxoglutarate + O2 + Taurine → Aminoacetaldehyde + CO2 + H+ + Sulfite + Succinate  (cytosol)
   Genes: QZ19_RS04830

3. sulfite reductase (NADPH2), EC 1.8.1.2
   5 H+ + 3 NADPH + Sulfite → 3 H2O + Hydrogen sulfide + 3 NADP+  (cytosol)
   Genes: 1240385.3.1254_14.peg or 1240385.3.1255_15.peg

4. Thiosulfate Sulfurtransferase, EC 2.8.1.1
   hydrogen cyanide + thiosulfate(2-) ⇌ H+ + Sulfite + thiocyanate  (cytosol)
   Genes: QZ19_RS01950

5. FMN-dependent monooxygenase taurine
   Reduced FMN + O2 + Taurine → Aminoacetaldehyde + FMN + H2O + H+ + Sulfite  (cytosol)
   Genes: QZ19_RS09055

6. AMP,sulfite:thioredoxin-disulfide oxidoreductase(adenosine-5-phosphosulfate-forming), EC 1.8.4.10
   H2O + Phosphoadenosine phosphosulfate + Reduced thioredoxin → AMP + 2 H+ + phosphate + Sulfite + Oxidized thioredoxin  (cytosol)
   Genes: unknown gene and QZ19_RS06125

7. Thioredoxin reductase (EC 1.8.1.9)
   H+ + NADPH + Oxidized thioredoxin ⇌ NADP+ + Reduced thioredoxin  (cytosol)
   Genes: QZ19_RS08825

Subsystem: Sulfur metabolism